# De Novo Triacylglycerol Biosynthesis TG(22:1(13Z)/18:3(6Z,9Z,12Z)/20:2(11Z,14Z)) (PW163397)

Organism: Bos taurus
Category: Metabolic
Propagated by homology from PW037747

## Description
A triglyceride (TG, triacylglycerol, TAG, or triacylglyceride) is an ester derived from glycerol and three fatty acids. Triglycerides are the main constituents of body fat in humans and other animals, as well as vegetable fat. They are also present in the blood to enable the bidirectional transference of adipose fat and blood glucose from the liver, and are a major component of human skin oils. (Wikipedia) De novo biosynthesis of triglycerides is also known as the phosphatidic acid pathway, and it is mainly associated with the liver and adipose tissue. All membrane-localized enzymes are coloured dark green in the image. First, dihydroxyacetone phosphate (or glycerone phosphate) from glycolysis is used by the cytosolic enzyme glycerol-3-phosphate dehydrogenase [NAD(+)] to synthesize sn-glycerol 3-phosphate. Second, the mitochondrial outer membrane enzyme glycerol-3-phosphate acyltransferase esterifies an acyl-group to the sn-1 position of sn-glycerol 3-phosphate to form 1-acyl-sn-glycerol 3-phosphate (lysophosphatidic acid or LPA). The next three steps are localized to the endoplasmic reticulum membrane. The enzyme 1-acyl-sn-glycerol-3-phosphate acyltransferase converts LPA into phosphatidic acid (1,2-diacyl-sn-glycerol 3-phosphate) by esterifying an acyl-group to the sn-2 position of the glycerol backbone. Next, magnesium-dependent phosphatidate phosphatase catalyzes the conversion of phosphatidic acid into diacylglycerol. Last, the enzyme diacylglycerol O-acyltransferase synthesizes triacylglycerol from diacylglycerol and a fatty acyl-CoA.

## Proteins
Glycerol-3-phosphate dehydrogenase [NAD(+)], cytoplasmic (GPD1, Q5EA88)

## Metabolites
Coenzyme A; DG(22:1(13Z)/18:3(6Z,9Z,12Z)/0:0); Dihydroxyacetone phosphate; Eicosadienoyl-CoA; Erucoyl-CoA; Glycerol 3-phosphate; Hydrogen Ion; LysoPA(22:1(13Z)/0:0); NAD; NADH; PA(22:1(13Z)/18:3(6Z,9Z,12Z)); Phosphate; TG(22:1(13Z)/18:3(6Z,9Z,12Z)/20:2(11Z,14Z)); Water; γ-Linolenoyl-CoA

## Reactions among these elements
1. Dihydroxyacetone phosphate + NADH => Glycerol 3-phosphate + NAD; catalyst: Glycerol-3-phosphate dehydrogenase [NAD(+)], cytoplasmic (GPD1)
2. Erucoyl-CoA + Glycerol 3-phosphate => Coenzyme A + LysoPA(22:1(13Z)/0:0); catalyst: Glycerol-3-phosphate acyltransferase (GNPAT)
3. LysoPA(22:1(13Z)/0:0) + γ-Linolenoyl-CoA => Coenzyme A + PA(22:1(13Z)/18:3(6Z,9Z,12Z)); catalyst: 1-Acyl-sn-glycerol-3-phosphate acyltransferase
4. PA(22:1(13Z)/18:3(6Z,9Z,12Z)) + Water => DG(22:1(13Z)/18:3(6Z,9Z,12Z)/0:0) + Phosphate; catalyst: Phosphatidate phosphatase
5. DG(22:1(13Z)/18:3(6Z,9Z,12Z)/0:0) + Eicosadienoyl-CoA => TG(22:1(13Z)/18:3(6Z,9Z,12Z)/20:2(11Z,14Z)) + Coenzyme A; catalyst: Diacylglycerol O-acyltransferase